One subsystem of Path2Models BMID000000141908, a genome-scale metabolic model of Dickeya dadantii (strain 3937): 6 reactions and 10 genes.
The model assigns no subsystems; reactions are grouped by the KEGG pathway of their KEGG reaction, so a group may be only a fragment of its pathway. Arrows are two-way because the pipeline did not curate directions.

1. Phosphonoacetate phosphonohydrolase, EC 3.11.1.2
   H2O + hydrogen phosphonatoacetate(2-) <=> H(+) + acetate + phosphate  (intracellular)
   Genes: Dda3937_01914

2. acetyl-CoA:demethylphosphinothricin N-acetyltransferase, EC 2.3.1.-
   H(+) + CoA + N-acetyl demethylphosphinothricin <=> acetyl-CoA(4-) + demethyl-phosphinothricin  (intracellular)
   Genes: Dda3937_01922 or Dda3937_02841

3. RXN0-6732.c, EC 2.7.8.37
   H(+) + methylphosphonate + ATP <=> alpha-D-ribose 1-methylphosphonate 5-triphosphate + adenine  (intracellular)
   Genes: Dda3937_04088 or Dda3937_04089 or Dda3937_04090 or Dda3937_04093

4. RXN0-6733.c, EC 3.6.1.63
   2 H(+) + diphosphate(3-) + alpha-D-ribose 1-methylphosphonate 5-phosphate <=> alpha-D-ribose 1-methylphosphonate 5-triphosphate + H2O  (intracellular)
   Genes: Dda3937_04094

5. alpha-D-Ribose 1-methylphosphonate 5-phosphate <=> alpha-D-Ribose-1,2-cyclic-phosphate-5-phosphate + Methane, EC 4.7.1.1
   alpha-D-ribose 1-methylphosphonate 5-phosphate <=> kegg_C20440 + methane  (intracellular)
   Genes: Dda3937_04091

6. alpha-D-Ribose-1,2-cyclic-phosphate-5-phosphate + H2O <=> D-Ribose 1,5-bisphosphate, EC 3.1.4.55
   kegg_C20440 + H2O <=> alpha-D-ribose 1,5-bisphosphate  (intracellular)
   Genes: Dda3937_04096

Genes: Dda3937_01914, Dda3937_01922, Dda3937_02841, Dda3937_04088, Dda3937_04089, Dda3937_04090, Dda3937_04093, Dda3937_04094, Dda3937_04091, Dda3937_04096

Subsystem: Phosphonate and phosphinate metabolism